TCA cycle in an organism or community that the file does not name
Subsystem of SRR9220460.asm1 (Gibbons-Lab/2021_microbiome_course_data), a genome-scale metabolic model of an organism or community that the file does not name. It holds 3 reactions and 5 genes.
The model file names no subsystems; reactions are grouped by the subsystem or pathway that their identifiers have in BiGG, VMH, KEGG or MetaCyc, so a group may be only a fragment of its pathway.

reaction | equation | compartment | EC | gene rule | PMID
Pyruvate carboxylase | ATP + Bicarbonate + Pyruvate → ADP + H+ + Oxaloacetate + Phosphate | cytosol | 6.4.1.1 | k141_301_12 or (k141_211_10 and k141_301_12) or (k141_301_12 and k141_316_35) | -
Pyruvate dehydrogenase (dihydrolipoamide dehydrogenase) reversible | Dihydrolipoamide + NAD+ → H+ + Lipoamide + NADH | cytosol | 1.8.1.4 | k141_301_17 or k141_52_42 | -
Oxoglutarate dehydrogenase (lipoamide) | 2-Oxoglutarate + H+ + Lipoamide ⇌ CO2 + S Succinyldihydrolipoamide | cytosol | 1.2.4.2 | - | -